Model Exported from COBRA Toolbox (emilpaulitz/PCM): MetaCyc:D-galactose degradation I (Leloir pathway)
Organism: an organism or community that the file does not name
5 reactions and 14 genes.

- beta-D-glucose 6-phosphate ⇌ Glucose 1-phosphate in the chloroplast. Phosphoglucomutase (EC 5.4.2.2), encoded by LOC107761864 or LOC107782098 or lcl_NW_015792992.1_prot_XP_016515298.1_2690 or lcl_NW_015874859.1_prot_XP_016435641.1_31580 or lcl_NW_015907411.1_prot_XP_016457547.1_51260 or lcl_NW_015908324.1_prot_XP_016458416.1_52050 or lcl_NW_015908324.1_prot_XP_016458417.1_52047 or lcl_NW_015908324.1_prot_XP_016458418.1_52049 or lcl_NW_015908324.1_prot_XP_016458419.1_52046 or lcl_NW_015908324.1_prot_XP_016458420.1_52048 or lcl_NW_015923849.1_prot_XP_016472342.1_64585 or lcl_NW_015929017.1_prot_XP_016476419.1_68251.
- 2 H+, proton + Glucose 1-phosphate ⇌ D-Glucose 6-phosphate in the chloroplast. alpha-D-glucose 1,6-phosphomutase (EC 5.4.2.2), encoded by LOC107761864 or LOC107782098 or lcl_NW_015874859.1_prot_XP_016435641.1_31580 or lcl_NW_015908324.1_prot_XP_016458416.1_52050 or lcl_NW_015908324.1_prot_XP_016458417.1_52047 or lcl_NW_015908324.1_prot_XP_016458418.1_52049 or lcl_NW_015908324.1_prot_XP_016458419.1_52046 or lcl_NW_015908324.1_prot_XP_016458420.1_52048.
- UDP-Glucose + alpha-D-Galactose 1-phosphate ⇌ UDP-alpha-D-galactose + 2 H+, proton + Glucose 1-phosphate in the chloroplast. UDP-glucose:alpha-D-galactose-1-phosphate uridylyltransferase (EC 2.7.7.12), no gene assigned. Evidence and GPR from Uniprot or BRENDA
- UDP-Glucose ⇌ UDP-alpha-D-galactose in the chloroplast. UDPG epimerase (EC 5.1.3.2), no gene assigned.
- Adenosine 5-triphosphate + H+, proton + alpha-D-Galactose ⇌ Adenosine 5-diphosphate + alpha-D-Galactose 1-phosphate in the chloroplast. ATP:alpha-D-galactose 1-phosphotransferase (EC 2.7.1.6), encoded by Potri.008G102800 or Potri.010G148100. Evidence and GPR from Uniprot or BRENDA

Genes: LOC107761864, LOC107782098, lcl_NW_015874859.1_prot_XP_016435641.1_31580, lcl_NW_015908324.1_prot_XP_016458416.1_52050, lcl_NW_015908324.1_prot_XP_016458417.1_52047, lcl_NW_015908324.1_prot_XP_016458418.1_52049, lcl_NW_015908324.1_prot_XP_016458419.1_52046, lcl_NW_015908324.1_prot_XP_016458420.1_52048, lcl_NW_015792992.1_prot_XP_016515298.1_2690, lcl_NW_015907411.1_prot_XP_016457547.1_51260, lcl_NW_015923849.1_prot_XP_016472342.1_64585, lcl_NW_015929017.1_prot_XP_016476419.1_68251, Potri.008G102800, Potri.010G148100